One subsystem of blankName (saracardoso/Metabolic_Models), a genome-scale metabolic model of Homo sapiens: 14 reactions and 19 genes.

- crotonyl-CoA + H2O → (S)-3-hydroxybutyryl-CoA in the mitochondria. MAR03164 (EC 4.2.1.17), encoded by HADHA and EHHADH and ECHS1. PMID 1735445, 8012501, 8188243, 13295248.
- (S)-3-hydroxybutyryl-CoA + NAD+ → acetoacetyl-CoA + H+ + NADH in the mitochondria. MAR03166 (EC 1.1.1.35, 1.1.1.211), encoded by HSD17B10 and HADHA and HADH. PMID 10231530, 10329704, 1651711, 1735445, 6773478, 7150615, 8188243, 8687463, 9553139, 8687463, 10231530.
- acetoacetyl-CoA + CoA ⇌ 2 acetyl-CoA in the mitochondria. MAR03885 (EC 2.3.1.9), encoded by ACAT1. PMID 10064897, 10806397, 1121274, 11330060, 15733928, 1679347, 16927236, 17236799, 1735445, 1979337, 3194209, 6131897, 6378901, 7911016, 8241273, 3709573.
- 2-amino-3-carboxymuconate semialdehyde → H+ + H2O + quinolinate in the cytosol. MAR04250, no gene assigned.
- 3-hydroxy-L-kynurenine + H+ → 3-hydroxykynurenamine + CO2 in the cytosol. MAR08091 (EC 4.1.1.28), encoded by DDC.
- 3-hydroxykynurenamine + O2 → 4,8-dihydroxyquinoline + H+ + H2O2 + NH3 in the cytosol. MAR08092 (EC 1.4.3.4), encoded by MAOB or MAOA.
- H2O + indole-3-acetaldehyde + NAD+ → 2 H+ + indoleacetate + NADH in the mitochondria. MAR08563 (EC 1.2.1.4, 1.2.1.5), encoded by ALDH2 or ALDH1B1 or ALDH7A1. Closed in the default model.
- AKG + kynurenine → 4-(2-aminophenyl)-2,4-dioxobutanoate + glutamate in the cytosol. MAR08564 (EC 2.6.1.7), encoded by AADAT or KYAT3 or KYAT1.
- 4-(2-aminophenyl)-2,4-dioxobutanoate → 4-hydroxy-2-quinolinecarboxylic acid + H2O in the cytosol. MAR08565, no gene assigned.
- H+ + melatonin + NADPH + O2 → 6-hydroxymelatonin + H2O + NADP+ in the cytosol. MAR08566 (EC 1.14.14.1), encoded by CYP1B1 or CYP1A1 or CYP1A2 or CYP2C19.
- H2O + melatonin → 6-hydroxymelatonin + 2 H+ in the cytosol. RE2426C (EC 3.4.21.59), no gene assigned. PMID 12044950. Closed in the default model.
- 4 H+ + 3 melatonin + 4 O2- → 3 formyl-N-acetyl-5-methoxykynurenamine + 2 H2O in the cytosol. RE2439C (EC 2.5.1.18), no gene assigned. PMID 12044950.
- H2O + melatonin → H+ + melatonin radical in the cytosol. RE2601C (EC 3.4.15.1), no gene assigned. PMID 12044950. Closed in the default model.
- melatonin radical → cyclic-3-hydroxymelatonin + H+ in the cytosol. RE2746C, no gene assigned. PMID 12044950. Closed in the default model.

Genes: HADHA, EHHADH, ECHS1, HSD17B10, HADH, ACAT1, DDC, MAOB, MAOA, ALDH2, ALDH1B1, ALDH7A1, AADAT, KYAT3, KYAT1, CYP1B1, CYP1A1, CYP1A2, CYP2C19

Subsystem: Tryptophan metabolism